Roseibacterium-elongatum (paromita98/RECONSTRUCTION-OF-GENOME-SCALE-METABOLIC-MODEL): androstenedione degradation
Organism: Roseicyclus elongatus
38 reactions and 3 genes.

- CoA + 3-Oxoadipyl-CoA => Acetyl-CoA + Succinyl-CoA in the cytosol. Succinyl-CoA:acetyl-CoA C-acyltransferase (EC 2.3.1.174), encoded by NZ_CP004372_1_2277660_2278862.
- Acetyl-CoA + Propionyl-CoA <=> CoA + 2-Methylacetoacetyl-CoA in the cytosol. acetyl-CoA:propanoyl-CoA 2-C-acetyltransferase (EC 2.3.1.9, 2.3.1.16), encoded by NZ_CP004372_1_2277660_2278862.
- Acetyl-CoA + Butyryl-CoA <=> CoA + 3-Oxohexanoyl-CoA in the cytosol. butanoyl-CoA:acetyl-CoA C-butanoyltransferase (EC 2.3.1.9, 2.3.1.16), encoded by NZ_CP004372_1_2277660_2278862.
- NAD + (S)-Hydroxyhexanoyl-CoA <=> H+ + NADH + 3-Oxohexanoyl-CoA in the cytosol. (S)-Hydroxyhexanoyl-CoA:NAD+ oxidoreductase (EC 1.1.1.35), encoded by NZ_CP004372_1_2295859_2297715 or NZ_CP004372_1_3503063_3505222.
- Acetyl-CoA + Octanoyl-CoA <=> CoA + 3-Oxodecanoyl-CoA in the cytosol. Octanoyl-CoA:acetyl-CoA C-acyltransferase (EC 2.3.1.9, 2.3.1.16), encoded by NZ_CP004372_1_2277660_2278862.
- NAD + (S)-Hydroxydecanoyl-CoA <=> H+ + NADH + 3-Oxodecanoyl-CoA in the cytosol. (S)-Hydroxydecanoyl-CoA:NAD+ oxidoreductase (EC 1.1.1.35), encoded by NZ_CP004372_1_2295859_2297715 or NZ_CP004372_1_3503063_3505222.
- Acetyl-CoA + Myristoyl-CoA <=> CoA + 3-Oxopalmitoyl-CoA in the cytosol. myristoyl-CoA:acetylCoA C-myristoyltransferase (EC 2.3.1.9, 2.3.1.16), encoded by NZ_CP004372_1_2277660_2278862.
- NAD + (S)-3-Hydroxyhexadecanoyl-CoA <=> H+ + NADH + 3-Oxopalmitoyl-CoA in the cytosol. (S)-3-Hydroxyhexadecanoyl-CoA:NAD+ oxidoreductase (EC 1.1.1.35), encoded by NZ_CP004372_1_2295859_2297715 or NZ_CP004372_1_3503063_3505222.
- Acetyl-CoA + Decanoyl-CoA <=> CoA + 3-Oxododecanoyl-CoA in the cytosol. Decanoyl-CoA:acetyl-CoA C-acyltransferase (EC 2.3.1.9, 2.3.1.16), encoded by NZ_CP004372_1_2277660_2278862.
- NAD + (S)-3-Hydroxydodecanoyl-CoA <=> H+ + NADH + 3-Oxododecanoyl-CoA in the cytosol. (S)-3-Hydroxydodecanoyl-CoA:NAD+ oxidoreductase (EC 1.1.1.35), encoded by NZ_CP004372_1_2295859_2297715 or NZ_CP004372_1_3503063_3505222.
- Acetyl-CoA + Hexanoyl-CoA <=> CoA + 3-Oxooctanoyl-CoA in the cytosol. Hexanoyl-CoA:acetyl-CoA C-acyltransferase (EC 2.3.1.9, 2.3.1.16), encoded by NZ_CP004372_1_2277660_2278862.
- NAD + (S)-Hydroxyoctanoyl-CoA <=> H+ + NADH + 3-Oxooctanoyl-CoA in the cytosol. (S)-Hydroxyoctanoyl-CoA:NAD+ oxidoreductase (EC 1.1.1.35), encoded by NZ_CP004372_1_2295859_2297715 or NZ_CP004372_1_3503063_3505222.
- CoA + Benzoyl acetyl-CoA <=> H+ + Acetyl-CoA + Benzoyl-CoA in the cytosol. rxn03796 (EC 2.3.1.9, 2.3.1.16), encoded by NZ_CP004372_1_2277660_2278862.
- Acetyl-CoA + Acyl-CoA <=> CoA + 3-Oxoacyl-CoA in the cytosol. Acyl-CoA:acetyl-CoA C-acyltransferase (EC 2.3.1.9, 2.3.1.16), encoded by NZ_CP004372_1_2277660_2278862.
- NAD + (S)-3-Hydroxyacyl-CoA <=> H+ + NADH + 3-Oxoacyl-CoA in the cytosol. (3S)-3-Hydroxyacyl-CoA:NAD+ oxidoreductase (EC 1.1.1.35), encoded by NZ_CP004372_1_2295859_2297715 or NZ_CP004372_1_3503063_3505222.
- Acetyl-CoA + Lauroyl-CoA <=> CoA + 3-Oxotetradecanoyl-CoA in the cytosol. Lauroyl-CoA:acetyl-CoA C-acyltransferase (EC 2.3.1.9, 2.3.1.16), encoded by NZ_CP004372_1_2277660_2278862.
- H+ + NADH + 3-Oxotetradecanoyl-CoA => NAD + (S)-3-Hydroxytetradecanoyl-CoA in the cytosol. (S)-3-Hydroxytetradecanoyl-CoA:NAD+ oxidoreductase (EC 1.1.1.35), encoded by NZ_CP004372_1_2295859_2297715 or NZ_CP004372_1_3503063_3505222.
- Acetyl-CoA + OPC6-CoA <=> CoA + 3-Oxo-OPC8-CoA in the cytosol. rxn07681 (EC 2.3.1.9, 2.3.1.16), encoded by NZ_CP004372_1_2277660_2278862.
- NAD + 3-Hydroxy-OPC8-CoA <=> H+ + NADH + 3-Oxo-OPC8-CoA in the cytosol. rxn07680 (EC 1.1.1.35), encoded by NZ_CP004372_1_2295859_2297715 or NZ_CP004372_1_3503063_3505222.
- Acetyl-CoA + OPC4-CoA <=> CoA + 3-Oxo-OPC6-CoA in the cytosol. rxn07685 (EC 2.3.1.9, 2.3.1.16), encoded by NZ_CP004372_1_2277660_2278862.
- NAD + 3-Hydroxy-OPC6-CoA <=> H+ + NADH + 3-Oxo-OPC6-CoA in the cytosol. rxn07684 (EC 1.1.1.35), encoded by NZ_CP004372_1_2295859_2297715 or NZ_CP004372_1_3503063_3505222.
- Acetyl-CoA + (+)-7-Isojasmonic acid CoA <=> CoA + 3-Oxo-OPC4-CoA in the cytosol. rxn07689 (EC 2.3.1.9, 2.3.1.16), encoded by NZ_CP004372_1_2277660_2278862.
- NAD + 3-Hydroxy-OPC4-CoA <=> H+ + NADH + 3-Oxo-OPC4-CoA in the cytosol. rxn07688 (EC 1.1.1.35), encoded by NZ_CP004372_1_2295859_2297715 or NZ_CP004372_1_3503063_3505222.
- Acetyl-CoA + (4Z,7Z,10Z,13Z,16Z,19Z)-Docosahexaenoyl-CoA <=> CoA + (6Z,9Z,12Z,15Z,18Z,21Z)-3-Oxotetracosahexa-6,9,12,15,18,21-enoyl-CoA in the cytosol. rxn07727 (EC 2.3.1.9, 2.3.1.16), encoded by NZ_CP004372_1_2277660_2278862.
- Acetyl-CoA + (4Z,7Z,10Z,13Z,16Z)-Docosapentaenoyl-CoA <=> CoA + (6Z,9Z,12Z,15Z,18Z)-3-Oxotetracosapenta-6,9,12,15,18-enoyl-CoA in the cytosol. rxn07743 (EC 2.3.1.9, 2.3.1.16), encoded by NZ_CP004372_1_2277660_2278862.
- CoA + 7-Methyl-3-oxo-6-octenoyl-CoA <=> Acetyl-CoA + 5-Methylhex-4-enoyl-CoA in the cytosol. 7-methyl-3-oxo-6-octenoyl-CoA:acetyl-CoA C-acyltransferase (EC 2.3.1.9, 2.3.1.16), encoded by NZ_CP004372_1_2277660_2278862.
- CoA + 5-Methyl-3-oxo-4-hexenoyl-CoA <=> H+ + Acetyl-CoA + Dimethylacryloyl-CoA in the cytosol. 3-methylcrotonyl-CoA:acetyl-CoA C-acyltransferase (EC 2.3.1.9, 2.3.1.16), encoded by NZ_CP004372_1_2277660_2278862.
- NAD + (S)-3-Hydroxybutyryl-CoA <=> H+ + NADH + Acetoacetyl-CoA in the cytosol. (S)-3-Hydroxybutanoyl-CoA:NAD+ oxidoreductase (EC 1.1.1.35), encoded by NZ_CP004372_1_2295859_2297715 or NZ_CP004372_1_3503063_3505222.
- NAD + 3alpha,7alpha,24-Trihydroxy-5beta-cholestanoyl-CoA <=> H+ + NADH + 3alpha,7alpha-Dihydroxy-5beta-24-oxocholestanoyl-CoA in the cytosol. 3alpha,7alpha,24-trihydroxy-5beta-cholestanoyl-CoA:NAD+ oxidoreductase (EC 1.1.1.35), encoded by NZ_CP004372_1_2295859_2297715 or NZ_CP004372_1_3503063_3505222.
- CoA + 3alpha,7alpha-Dihydroxy-5beta-24-oxocholestanoyl-CoA => Propionyl-CoA + Chenodeoxyglycocholoyl-CoA in the cytosol. acetyl-CoA C-acyltransferase, putative / 3-ketoacyl-CoA thiolase, putative (EC 2.3.1.9, 2.3.1.16), encoded by NZ_CP004372_1_2277660_2278862.
- NAD + 3alpha,7alpha,12alpha,24-Tetrahydroxy-5beta-cholestanoyl-CoA <=> H+ + NADH + 3alpha,7alpha,12alpha-Trihydroxy-5beta-24-oxocholestanoyl-CoA in the cytosol. 3alpha,7alpha,12alpha,24-tetrahydroxy-5beta-cholestanoyl-CoA:NAD+ oxidoreductase (EC 1.1.1.35), encoded by NZ_CP004372_1_2295859_2297715 or NZ_CP004372_1_3503063_3505222.
- NAD + (24R,25R)-3alpha,7alpha,12alpha,24-Tetrahydroxy-5beta-cholestan-26- oyl-CoA <=> H+ + NADH + 3alpha,7alpha,12alpha-Trihydroxy-5beta-24-oxocholestanoyl-CoA in the cytosol. 3alpha,7alpha,12alpha,24-tetrahydroxy-5beta-cholestanoyl-CoA:NAD+ oxidoreductase (EC 1.1.1.35), encoded by NZ_CP004372_1_2295859_2297715 or NZ_CP004372_1_3503063_3505222.
- NAD + (Hydroxymethylphenyl)succinyl-CoA <=> H+ + NADH + Benzoylsuccinyl-CoA in the cytosol. (3S)-3-Hydroxyacyl-CoA:NAD+ oxidoreductase (EC 1.1.1.35), encoded by NZ_CP004372_1_2295859_2297715 or NZ_CP004372_1_3503063_3505222.
- H+ + NADH + 3-Oxoadipyl-CoA => NAD + (3S)-3-Hydroxyadipyl-CoA in the cytosol. (S)-3-hydroxyacyl-CoA:NAD+ oxidoreductase (EC 1.1.1.35), encoded by NZ_CP004372_1_2295859_2297715 or NZ_CP004372_1_3503063_3505222.
- NAD + 3-Hydroxy-5-methylhex-4-enoyl-CoA <=> H+ + NADH + 5-Methyl-3-oxo-4-hexenoyl-CoA in the cytosol. 3-hydroxy-5-methylhex-4-enoyl-CoA:NAD+ oxidoreductase (EC 1.1.1.35), encoded by NZ_CP004372_1_2295859_2297715 or NZ_CP004372_1_3503063_3505222.
- NAD + (S)-3-Hydroxyoctadecanoyl-CoA => H+ + NADH + 3-Oxostearoyl-CoA in the cytosol. 3-hydroxyacyl-CoA dehydrogenase (3-oxooctadecanoyl-CoA) (EC 1.1.1.35), encoded by NZ_CP004372_1_2295859_2297715 or NZ_CP004372_1_3503063_3505222.
- CoA + 3-Oxostearoyl-CoA => H+ + Acetyl-CoA + Palmitoyl-CoA in the cytosol. 3-ketoacyl-CoA thiolase (EC 2.3.1.9, 2.3.1.16), encoded by NZ_CP004372_1_2277660_2278862.
- NAD + (2R)-3-hydroxy-2-methylpropanoate <=> H+ + NADH + (2S)-2-methyl-3-oxopropanoate in the cytosol. 3-Hydroxy-2-methylpropanoate:NAD+ oxidoreductase (EC 1.1.1.35), encoded by NZ_CP004372_1_2295859_2297715 or NZ_CP004372_1_3503063_3505222.